Nitrogen metabolism in an organism or community that the file does not name
Subsystem of 778 (emmaatlls/git_repository_emma), a genome-scale metabolic model of an organism or community that the file does not name. It holds 16 reactions and 16 genes.
The model file names no subsystems; reactions are grouped by the subsystem or pathway that their identifiers have in BiGG, VMH, KEGG or MetaCyc, so a group may be only a fragment of its pathway.

1. Agmatine deaminase (AGMDA), EC 3.5.3.12
   Agmatine + H2O => N-Carbamoylputrescine + Ammonium  (cytosol)
   Genes: CMBLPF_00368
   Rhea 18037, 18038; KEGG R01416; MetaNetX MNXR95529

2. N-carbamoylputrescine amidohydrolase (CBPAH)
   N-Carbamoylputrescine + 2 H2O + H+ => Bicarbonate + Ammonium + Putrescine  (cytosol)
   Genes: CMBLPF_05549
   MetaNetX MNXR96483

3. Urea carboxylase (UREASE), EC 6.3.4.6
   ATP + Bicarbonate + Urea <=> ADP + Allophanate + H+ + Phosphate  (cytosol)
   Rhea 20896, 20897; KEGG R00774; MetaNetX MNXR105149

4. Allophanate hydrolase (ALPHNH), EC 3.5.1.54
   Allophanate + H2O + 3 H+ => 2 CO2 + 2 Ammonium  (cytosol)
   Genes: CMBLPF_05721
   Rhea 19029, 19030; KEGG R00005; MetaNetX MNXR95786

5. Allantoinase (ALLTN), EC 3.5.2.5
   Allantoin + H2O => Allantoate + H+  (cytosol)
   Genes: CMBLPF_02727 or CMBLPF_03036 or CMBLPF_04440 or CMBLPF_05569
   Rhea 30819, 30820; MetaNetX MNXR95769

6. Carbamate kinase (CBMKr), EC 2.7.2.2
   ATP + CO2 + Ammonium <=> ADP + Carbamoyl phosphate + 2 H+  (cytosol)
   Genes: CMBLPF_05233
   Rhea 10152, 10153; KEGG R00150; MetaNetX MNXR96482

7. Glycine cleavage system, cytosol (GLYCL_2), EC 1.4.4.2, 1.8.1.4, 2.1.2.10
   CO2 + 5,10-Methylenetetrahydrofolate + NADH + Ammonium => Glycine + NAD+ + 5,6,7,8-Tetrahydrofolate  (cytosol)
   Genes: CMBLPF_02783
   Rhea 27758, 27759; KEGG R01221; MetaNetX MNXR100330

8. Carboxylic acid dissociation (H2CO3D)
   CO2 + H2O <=> Carbonic acid  (cytosol)
   Genes: CMBLPF_04188
   MetaNetX MNXR138493

9. Nitrate reductase (Ubiquinol-8) (NO3R1bpp)
   Nitrate [periplasm] + Ubiquinol-8 [cytosol] => H2O [periplasm] + Nitrite [periplasm] + Ubiquinone-8 [cytosol]
   Genes: CMBLPF_01995 and CMBLPF_01996 and CMBLPF_01997
   Rhea 29123, 29124; MetaNetX MNXR101987

10. Nitrate reductase (Menaquinol-8) (periplasm) (NO3R2bpp), EC 1.7.99.4
   Menaquinol 8 [cytosol] + Nitrate [periplasm] => H2O [periplasm] + Menaquinone 8 [cytosol] + Nitrite [periplasm]
   Genes: CMBLPF_01995 and CMBLPF_01996 and CMBLPF_01997
   MetaNetX MNXR101989

11. Nitric oxide dioxygenase (NODOx), EC 1.14.12.17
   NADH + 2 Nitric oxide + 2 O2 => H+ + NAD+ + 2 Nitrate  (cytosol)
   Genes: CMBLPF_04782
   Rhea 19469, 19470; KEGG R05724; MetaNetX MNXR101996

12. Nitric oxide dioxygenase (NODOy), EC 1.14.12.17
   NADPH + 2 Nitric oxide + 2 O2 => H+ + NADP+ + 2 Nitrate  (cytosol)
   Genes: CMBLPF_04782
   Rhea 19465, 19466; KEGG R05725; MetaNetX MNXR101997

13. Nitrite Reductase (NADPH) (NTRIR2y), EC 1.7.1.4
   5 H+ + 3 NADPH + Nitrite => 2 H2O + 3 NADP+ + Ammonium  (cytosol)
   Genes: CMBLPF_04616
   Rhea 24632, 24633; KEGG R00789; MetaNetX MNXR102063

14. Nitrite reductase (NADH) (NTRIRx)
   4 H+ + 3 NADH + Nitrite => H2O + 3 NAD+ + Ammonium hydroxide  (cytosol)
   Genes: CMBLPF_04616
   MetaNetX MNXR102068

15. Nitrite reductase (NADPH) (NTRIRy), EC 1.7.1.4
   4 H+ + 3 NADPH + Nitrite => H2O + 3 NADP+ + Ammonium hydroxide  (cytosol)
   Genes: CMBLPF_04616
   MetaNetX MNXR102069

16. Ureidoglycolate hydrolase (UGLYCH), EC 3.5.1.116, 3.5.3.19
   H2O + 2 H+ + (-)-Ureidoglycolate => CO2 + Glyoxylate + 2 Ammonium  (cytosol)
   Genes: CMBLPF_03034
   Rhea 19809, 19810; KEGG R00469; MetaNetX MNXR105091